Nucleotide interconversion in Staphylococcus epidermidis ERR2221338
Subsystem of AGORA2 Staphylococcus epidermidis ERR2221338, a genome-scale metabolic model of Staphylococcus epidermidis ERR2221338, version 2.01. It holds 56 reactions and 27 genes.

- 2,3-cyclic UMP(1-) + H2O -> 3-UMP(2-) + H+ in the cytosol. 2,3-Cyclic UMP 3-nucleotidohydrolase (EC 3.1.4.16), encoded by ERR2221338.contigs.RAST.CDS.650 or ERR2221338.contigs.RAST.CDS.953. MetaNetX MNXR34.
- 2,3-Cyclic CMP + H2O -> 3-cmp + H+ in the cytosol. 2,3-Cyclic CMP 3-nucleotidohydrolase (EC 3.1.4.16), encoded by ERR2221338.contigs.RAST.CDS.650 or ERR2221338.contigs.RAST.CDS.953. MetaNetX MNXR35.
- 2,3-Cyclic AMP + H2O -> 3-AMP(2-) + H+ in the cytosol. 2,3-Cyclic AMP 3-nucleotidohydrolase (EC 3.1.4.16), encoded by ERR2221338.contigs.RAST.CDS.953 or ERR2221338.contigs.RAST.CDS.650. MetaNetX MNXR36.
- 2,3-Cyclic GMP + H2O -> 3-GMP + H+ in the cytosol. 2,3-Cyclic GMP 3-nucleotidohydrolase (EC 3.1.4.16), encoded by ERR2221338.contigs.RAST.CDS.650 or ERR2221338.contigs.RAST.CDS.953. MetaNetX MNXR37.
- AMP + ATP <-> 2 ADP in the cytosol. Adenylate Kinase (EC 2.7.4.3), encoded by ERR2221338.contigs.RAST.CDS.1457. Rhea 12976; KEGG R00127; MetaNetX MNXR95450.
- AMP + triphosphate(5-) <-> ADP + Diphosphate in the cytosol. adenylate kinase (Inorganic triphosphate) (EC 2.7.4.3), encoded by ERR2221338.contigs.RAST.CDS.1457. MetaNetX MNXR480.
- ATP -> 3,5-cyclic AMP(1-) + Diphosphate in the cytosol. Adenylate Cyclase (EC 4.6.1.1), encoded by ERR2221338.contigs.RAST.CDS.209 or ERR2221338.contigs.RAST.CDS.209. Rhea 15392; KEGG R00089; MetaNetX MNXR95444.
- ADPribose + H2O -> AMP + 2 H+ + alpha-D-Ribose 5-phosphate in the cytosol. ADPribose Diphosphatase (EC 3.6.1.13), encoded by ERR2221338.contigs.RAST.CDS.2281. MetaNetX MNXR95480.
- H2O + adenosine 3,5-bismonophosphate(4-) -> AMP + phosphate in the cytosol. 3, 5-Bisphosphate Nucleotidase (EC 3.1.3.7, 3.1.3.97), no gene assigned. Rhea 10043; KEGG R00188; MetaNetX MNXR96321.
- ATP + Cytidine -> ADP + CMP + H+ in the cytosol. ATPcytidine 5-Phosphotransferase (EC 2.7.1.213, 2.7.1.48), encoded by ERR2221338.contigs.RAST.CDS.2390. Rhea 24677; KEGG R00513; MetaNetX MNXR97041.
- Cytidine + GTP -> CMP + GDP + H+ in the cytosol. cytidine kinase (GTP) (EC 2.7.1.213, 2.7.1.48), encoded by ERR2221338.contigs.RAST.CDS.2390. Rhea 28165; KEGG R00517; MetaNetX MNXR97042.
- ATP + CMP <-> ADP + CDP in the cytosol. Cytidylate Kinase (CMP) (EC 2.7.4.14, 2.7.4.25), encoded by ERR2221338.contigs.RAST.CDS.2265. Rhea 11603; KEGG R00512; MetaNetX MNXR97047.
- ATP + CDP <-> ADP + CTP in the cytosol. Nucleoside-Diphosphate Kinase (ATP:CDP) (EC 2.7.4.6), encoded by ERR2221338.contigs.RAST.CDS.2257. Rhea 25240; KEGG R00570; MetaNetX MNXR101936.
- CTP + Reduced thioredoxin -> dCTP + H2O + Oxidized thioredoxin in the cytosol. ribonucleoside-triphosphate reductase (CTP) (EC 1.17.4.2), encoded by ERR2221338.contigs.RAST.CDS.713. KEGG R02022; MetaNetX MNXR104076.
- ATP + dCDP <-> ADP + dCTP in the cytosol. Nucleoside-Diphosphate Kinase (ATP:dCDP) (EC 2.7.4.6), encoded by ERR2221338.contigs.RAST.CDS.2257. Rhea 27681; KEGG R02326; MetaNetX MNXR101939.
- CDP + Reduced thioredoxin -> dCDP + H2O + Oxidized thioredoxin in the cytosol. Ribonucleoside-Diphosphate Reductase (CDP) (EC 1.17.4.1), encoded by ERR2221338.contigs.RAST.CDS.2150 and ERR2221338.contigs.RAST.CDS.2148 and ERR2221338.contigs.RAST.CDS.2149. KEGG R02024; MetaNetX MNXR104064.
- ATP + dCMP <-> ADP + dCDP in the cytosol. Cytidylate Kinase (dCMP) (EC 2.7.4.13, 2.7.4.14, 2.7.4.25), encoded by ERR2221338.contigs.RAST.CDS.2265. Rhea 25097; KEGG R01665; MetaNetX MNXR97053.
- ATP + 2-deoxyadenosine -> ADP + dAMP(2-) + H+ in the cytosol. Deoxyadenosine Kinase (EC 2.7.1.145, 2.7.1.74, 2.7.1.76), encoded by (ERR2221338.contigs.RAST.CDS.2006 or ERR2221338.contigs.RAST.CDS.2005) and (ERR2221338.contigs.RAST.CDS.2005 or ERR2221338.contigs.RAST.CDS.2006). Rhea 23455; KEGG R02089; MetaNetX MNXR97079.
- ATP + dAMP(2-) <-> ADP + dADP in the cytosol. ATP:AMP Phosphotransferase Ec:2.7.4.11, encoded by ERR2221338.contigs.RAST.CDS.1457. MetaNetX MNXR68634.
- dATP + GMP <-> dADP + GDP in the cytosol. guanylate kinase (GMPdATP) (EC 2.7.4.8), encoded by ERR2221338.contigs.RAST.CDS.1091. MetaNetX MNXR69139.
- ATP + dADP <-> ADP + dATP in the cytosol. Nucleoside-Diphosphate Kinase (ATP:dADP) (EC 2.7.4.6), encoded by ERR2221338.contigs.RAST.CDS.2257. Rhea 27677; KEGG R01137; MetaNetX MNXR101940.
- ATP + Deoxyuridine -> ADP + dUMP + H+ in the cytosol. Deoxyuridine Kinase (ATP:Deoxyuridine) (EC 2.7.1.145, 2.7.1.21), encoded by ERR2221338.contigs.RAST.CDS.353. Rhea 28209; KEGG R02099; MetaNetX MNXR97817.
- dUMP + 5,10-Methylenetetrahydrofolate -> 7,8-Dihydrofolate + dTMP in the cytosol. Thymidylate Synthase (EC 2.1.1.45), encoded by ERR2221338.contigs.RAST.CDS.2220. KEGG R02101; MetaNetX MNXR104889.
- ATP + dTMP -> ADP + dTDP in the cytosol. DTMP Kinase (EC 2.7.4.12, 2.7.4.13, 2.7.4.9), encoded by ERR2221338.contigs.RAST.CDS.315. Rhea 13520; KEGG R02094; MetaNetX MNXR97804.
- ATP + dTDP <-> ADP + dTTP in the cytosol. Nucleoside-Diphosphate Kinase (ATP:dTDP) (EC 2.7.4.6), encoded by ERR2221338.contigs.RAST.CDS.2257. Rhea 27685; KEGG R02093; MetaNetX MNXR101937.
- Deoxyuridine + phosphate <-> 2-Deoxy-D-ribose 1-phosphate + uracil in the cytosol. Deoxyuridine Phosphorylase (EC 2.4.2.1, 2.4.2.2, 2.4.2.3, 2.4.2.4), encoded by ERR2221338.contigs.RAST.CDS.333 or ERR2221338.contigs.RAST.CDS.335. Rhea 22827; KEGG R02484; MetaNetX MNXR97818.
- Guanosine + H2O -> Guanine + D-ribose in the cytosol. Guanosine ribohydrolase (EC 3.2.2.1), encoded by ERR2221338.contigs.RAST.CDS.924. MetaNetX MNXR69180.
- H2O + Inosine -> Hypoxanthine + D-ribose in the cytosol. Inosine hydrolase (EC 3.2.2.8), encoded by ERR2221338.contigs.RAST.CDS.924. MetaNetX MNXR69281.
- ATP + GDP <-> ADP + GTP in the cytosol. Nucleoside-Diphosphate Kinase (ATP:GDP) (EC 2.7.4.6), encoded by ERR2221338.contigs.RAST.CDS.2257. Rhea 27689; KEGG R00330; MetaNetX MNXR96119.
- ATP + UDP <-> ADP + UTP in the cytosol. Nucleoside-Diphosphate Kinase (ATP:UDP) (EC 2.7.4.6), encoded by ERR2221338.contigs.RAST.CDS.2257. Rhea 25101; KEGG R00156; MetaNetX MNXR101935.
- ATP + Ammonium + UTP -> ADP + CTP + 2 H+ + phosphate in the cytosol. CTP Synthase (NH3) (EC 6.3.4.2), encoded by ERR2221338.contigs.RAST.CDS.346. Rhea 16600; KEGG R00571; MetaNetX MNXR96944.
- Cytidine + UTP -> CMP + H+ + UDP in the cytosol. UTPcytidine 5-phosphotransferase (EC 2.7.1.48), encoded by ERR2221338.contigs.RAST.CDS.2390. MetaNetX MNXR73672.
- Reduced thioredoxin + UTP -> dUTP + H2O + Oxidized thioredoxin in the cytosol. ribonucleoside-triphosphate reductase (UTP) (EC 1.17.4.2), encoded by ERR2221338.contigs.RAST.CDS.713. KEGG R02023; MetaNetX MNXR104079.
- ATP + dUDP <-> ADP + dUTP in the cytosol. Nucleoside-Diphosphate Kinase (ATP:dUDP) (EC 2.7.4.6), encoded by ERR2221338.contigs.RAST.CDS.2257. Rhea 28585; KEGG R02331; MetaNetX MNXR101938.
- Adenosine + phosphate <-> Adenine + alpha-D-Ribose 1-phosphate in the cytosol. Purine-Nucleoside Phosphorylase (Adenosine) (EC 2.4.2.1), encoded by ERR2221338.contigs.RAST.CDS.333. Rhea 27645; KEGG R01561; MetaNetX MNXR103343.
- phosphate + xanthosine <-> alpha-D-Ribose 1-phosphate + Xanthine in the cytosol. Purine-Nucleoside Phosphorylase (Xanthosine) (EC 2.4.2.-, 2.4.2.1), encoded by ERR2221338.contigs.RAST.CDS.333. Rhea 27641; KEGG R02297; MetaNetX MNXR103349.
- ADP + Reduced thioredoxin -> dADP + H2O + Oxidized thioredoxin in the cytosol. Ribonucleoside-Diphosphate Reductase (ADP) (EC 1.17.4.1), encoded by ERR2221338.contigs.RAST.CDS.2149 and ERR2221338.contigs.RAST.CDS.2148 and ERR2221338.contigs.RAST.CDS.2150. KEGG R02017; MetaNetX MNXR104060.
- GDP + Reduced thioredoxin -> dGDP + H2O + Oxidized thioredoxin in the cytosol. Ribonucleoside-Diphosphate Reductase (GDP) (EC 1.17.4.1), encoded by ERR2221338.contigs.RAST.CDS.2150 and ERR2221338.contigs.RAST.CDS.2149 and ERR2221338.contigs.RAST.CDS.2148. KEGG R02019; MetaNetX MNXR104062.
- ATP + dGMP <-> ADP + dGDP in the cytosol. Deoxyguanylate Kinase (dGMP:ATP) (EC 2.7.4.12, 2.7.4.13, 2.7.4.8), encoded by ERR2221338.contigs.RAST.CDS.1091. Rhea 12700; KEGG R02090; MetaNetX MNXR97320.
- ATP + dGDP <-> ADP + dGTP in the cytosol. Nucleoside-Diphosphate Kinase (ATP:dGDP) (EC 2.7.4.6), encoded by ERR2221338.contigs.RAST.CDS.2257. Rhea 27693; KEGG R01857; MetaNetX MNXR96118.
- Reduced thioredoxin + UDP -> dUDP + H2O + Oxidized thioredoxin in the cytosol. Ribonucleoside-Diphosphate Reductase (UDP) (EC 1.17.4.1), encoded by ERR2221338.contigs.RAST.CDS.2150 and ERR2221338.contigs.RAST.CDS.2149 and ERR2221338.contigs.RAST.CDS.2148. KEGG R02018; MetaNetX MNXR104066.
- ATP + Reduced thioredoxin -> dATP + H2O + Oxidized thioredoxin in the cytosol. ribonucleoside-triphosphate reductase (ATP) (EC 1.17.4.2), encoded by ERR2221338.contigs.RAST.CDS.713. KEGG R02014; MetaNetX MNXR104070.
- GTP + Reduced thioredoxin -> dGTP + H2O + Oxidized thioredoxin in the cytosol. ribonucleoside-triphosphate reductase (GTP) (EC 1.17.4.2), encoded by ERR2221338.contigs.RAST.CDS.713. KEGG R02020; MetaNetX MNXR104073.
- ATP + H+ + sulfate -> 5-adenylyl sulfate(2-) + Diphosphate in the cytosol. Sulfate Adenylyltransferase (EC 2.7.7.4), encoded by ERR2221338.contigs.RAST.CDS.710. KEGG R00529; MetaNetX MNXR104240.
- 5-adenylyl sulfate(2-) + ATP -> ADP + H+ + Phosphoadenosine phosphosulfate in the cytosol. Adenylyl-Sulfate Kinase (EC 2.7.1.25), encoded by ERR2221338.contigs.RAST.CDS.711. Rhea 24155; KEGG R00509; MetaNetX MNXR95159.
- ATP + Thymidine -> ADP + dTMP + H+ in the cytosol. Thymidine Kinase (ATP:Thymidine) (EC 2.7.1.145, 2.7.1.21), encoded by ERR2221338.contigs.RAST.CDS.353. KEGG R01567; MetaNetX MNXR104885.
- ATP + UMP -> ADP + UDP in the cytosol. uridylate kinase (UMP) (EC 2.7.4.22), no gene assigned.
- H2O + xanthosine -> D-ribose + Xanthine in the cytosol. Xanthosine hydrolase (EC 3.2.2.8), encoded by ERR2221338.contigs.RAST.CDS.924. MetaNetX MNXR70077.
- ATP + Deoxyguanosine -> ADP + dGMP + H+ in the cytosol. ATP:Deoxyguanosine 5-Phosphotransferase (EC 2.7.1.113), encoded by (ERR2221338.contigs.RAST.CDS.2005 or ERR2221338.contigs.RAST.CDS.2006) and (ERR2221338.contigs.RAST.CDS.2006 or ERR2221338.contigs.RAST.CDS.2005). MetaNetX MNXR1527.
- L-aspartate + GTP + IMP -> N6-(1,2-Dicarboxyethyl)-AMP + GDP + 2 H+ + phosphate in the cytosol. Adenylosuccinate Synthase (EC 6.3.4.4), encoded by ERR2221338.contigs.RAST.CDS.1679. Rhea 15756; KEGG R01135; MetaNetX MNXR95495.
- Cytidine + ITP(3-) -> CMP + H+ + IDP(3-) in the cytosol. ITPcytidine 5-phosphotransferase (EC 2.7.4.14), encoded by ERR2221338.contigs.RAST.CDS.2265. MetaNetX MNXR73711.
- ATP + IDP(3-) <-> ADP + ITP(3-) in the cytosol. Nucleoside-Diphosphate Kinase (ATP:IDP) (EC 2.7.4.6), encoded by ERR2221338.contigs.RAST.CDS.2257. Rhea 30350; KEGG R00722; MetaNetX MNXR101941.
- ATP + GMP <-> ADP + GDP in the cytosol. Guanylate Kinase (GMP:ATP) (EC 2.7.4.8), encoded by ERR2221338.contigs.RAST.CDS.1091. Rhea 20783; KEGG R00332; MetaNetX MNXR100144.
- GMP + 2 H+ + NADPH -> IMP + NADP+ + Ammonium in the cytosol. GMP Reductase (EC 1.7.1.7), encoded by ERR2221338.contigs.RAST.CDS.1389. Rhea 17188; KEGG R01134; MetaNetX MNXR100382.
- H2O + IMP + NAD+ -> H+ + NADH + Xanthosine 5-phosphate in the cytosol. IMP Dehydrogenase (EC 1.1.1.205), encoded by ERR2221338.contigs.RAST.CDS.1597. Rhea 11711; KEGG R01130; MetaNetX MNXR100830.
- ATP + L-glutamine + H2O + Xanthosine 5-phosphate -> AMP + L-glutamate + GMP + 2 H+ + Diphosphate in the cytosol. GMP Synthase (EC 6.3.5.2), no gene assigned. Rhea 11683; KEGG R01231; MetaNetX MNXR100384.